A KEGG organism pathway
Organism: Cryptococcus deneoformans JEC21 (Eukaryotes > Fungi > Basidiomycetes > Tremellomycetes) (part 2 of 8)
Derived from the reference map by orthology, which does not show that the pathway is active here.

## Reaction sequence 8
6. L-2-Aminoadipate <=> L-2-Aminoadipate adenylate. L-2-Aminoadipate + ATP <=> L-2-Aminoadipate adenylate + Diphosphate (R03098, EC 1.2.1.95). Catalysed by L-2-aminoadipate reductase: CNG00170.
7. L-2-Aminoadipate adenylate <=> alpha-Aminoadipoyl-S-acyl enzyme. L-2-Aminoadipate adenylate + Holo-Lys2 <=> alpha-Aminoadipoyl-S-acyl enzyme + AMP (R04863, EC 1.2.1.95). Catalysed by L-2-aminoadipate reductase: CNG00170.
8. alpha-Aminoadipoyl-S-acyl enzyme <=> L-2-Aminoadipate 6-semialdehyde. alpha-Aminoadipoyl-S-acyl enzyme + NADPH + H+ <=> L-2-Aminoadipate 6-semialdehyde + Holo-Lys2 + NADP+ (R04390, EC 1.2.1.95). Catalysed by L-2-aminoadipate reductase: CNG00170.
9. L-2-Aminoadipate 6-semialdehyde <=> N6-(L-1,3-Dicarboxypropyl)-L-lysine. N6-(L-1,3-Dicarboxypropyl)-L-lysine + NADP+ + H2O <=> L-Glutamate + L-2-Aminoadipate 6-semialdehyde + NADPH + H+ (R02315, EC 1.5.1.10). Catalysed by spermidine synthase / saccharopine dehydrogenase (NADP+, L-glutamate-forming): CNG01150.
10. N6-(L-1,3-Dicarboxypropyl)-L-lysine <=> L-Lysine. N6-(L-1,3-Dicarboxypropyl)-L-lysine + NAD+ + H2O <=> L-Lysine + 2-Oxoglutarate + NADH + H+ (R00715, EC 1.5.1.7). Catalysed by saccharopine dehydrogenase (NAD+, L-lysine forming): CND06290.

## Reaction sequence 9
1. alpha-D-Glucose <=> alpha-D-Glucose 6-phosphate. ATP + alpha-D-Glucose <=> ADP + alpha-D-Glucose 6-phosphate (R01786, EC 2.7.1.1). Catalysed by hexokinase: CNB02660, CNH01400.
2. alpha-D-Glucose 6-phosphate <=> D-Fructose 6-phosphate. Reaction R13199 (CNB04050), as in step 9 of reaction sequence 5.
3. D-Fructose 6-phosphate <=> D-Fructose 1,6-bisphosphate. ATP + D-Fructose 6-phosphate <=> ADP + D-Fructose 1,6-bisphosphate (R00756, EC 2.7.1.11). Catalysed by 6-phosphofructokinase 1: CNJ01080.
4. D-Fructose 1,6-bisphosphate <=> Glycerone phosphate + D-Glyceraldehyde 3-phosphate (R01068, EC 4.1.2.13). Catalysed by fructose-bisphosphate aldolase, class II: CNB00300, CNC01860.
5. Glycerone phosphate <=> D-Glyceraldehyde 3-phosphate. D-Glyceraldehyde 3-phosphate <=> Glycerone phosphate (R01015, EC 5.3.1.1). Catalysed by triosephosphate isomerase (TIM): CNE05000.
6. D-Glyceraldehyde 3-phosphate <=> 3-Phospho-D-glyceroyl phosphate. D-Glyceraldehyde 3-phosphate + Orthophosphate + NAD+ <=> 3-Phospho-D-glyceroyl phosphate + NADH + H+ (R01061, EC 1.2.1.12). Catalysed by glyceraldehyde 3-phosphate dehydrogenase (phosphorylating): CNF03160, CNI00320.
7. 3-Phospho-D-glyceroyl phosphate <=> 3-Phospho-D-glycerate. ATP + 3-Phospho-D-glycerate <=> ADP + 3-Phospho-D-glyceroyl phosphate (R01512, EC 2.7.2.3). Catalysed by phosphoglycerate kinase: CNG02220.
8. 3-Phospho-D-glycerate <=> 2-Phospho-D-glycerate. 2-Phospho-D-glycerate <=> 3-Phospho-D-glycerate (R01518, EC 5.4.2.12). Catalysed by 2,3-bisphosphoglycerate-independent phosphoglycerate mutase: CNK00280.
9. 2-Phospho-D-glycerate <=> Phosphoenolpyruvate. 2-Phospho-D-glycerate <=> Phosphoenolpyruvate + H2O (R00658, EC 4.2.1.11). Catalysed by enolase 1/2/3: CNC00160, CNE00040, CNE05250.
10. Phosphoenolpyruvate <=> Pyruvate. ATP + Pyruvate <=> ADP + Phosphoenolpyruvate (R00200, EC 2.7.1.40). Catalysed by pyruvate kinase: CNC03080.

## Reaction sequence 10
1. L-Leucine <=> 4-Methyl-2-oxopentanoate. L-Leucine + 2-Oxoglutarate <=> 4-Methyl-2-oxopentanoate + L-Glutamate (R01090, EC 2.6.1.42). Catalysed by branched-chain amino acid aminotransferase: CNH03010, CNN00980.
2. 4-Methyl-2-oxopentanoate + Enzyme N6-(lipoyl)lysine => [Dihydrolipoyllysine-residue (2-methylpropanoyl)transferase] S-(3-methylbutanoyl)dihydrolipoyllysine. 4-Methyl-2-oxopentanoate + Thiamin diphosphate <=> 3-Methyl-1-hydroxybutyl-ThPP + CO2 (R07601, EC 1.2.4.4). Catalysed by 2-oxoisovalerate dehydrogenase E1 component subunit alpha: CNE02620; 2-oxoisovalerate dehydrogenase E1 component subunit beta: CNA03850. Then: 3-Methyl-1-hydroxybutyl-ThPP + Enzyme N6-(lipoyl)lysine <=> [Dihydrolipoyllysine-residue (2-methylpropanoyl)transferase] S-(3-methylbutanoyl)dihydrolipoyllysine + Thiamin diphosphate (R07602, EC 1.2.4.4). Catalysed by 2-oxoisovalerate dehydrogenase E1 component subunit alpha: CNE02620; 2-oxoisovalerate dehydrogenase E1 component subunit beta: CNA03850.
3. [Dihydrolipoyllysine-residue (2-methylpropanoyl)transferase] S-(3-methylbutanoyl)dihydrolipoyllysine <=> 3-Methylbutanoyl-CoA + Enzyme N6-(dihydrolipoyl)lysine. 3-Methylbutanoyl-CoA + Enzyme N6-(dihydrolipoyl)lysine <=> CoA + [Dihydrolipoyllysine-residue (2-methylpropanoyl)transferase] S-(3-methylbutanoyl)dihydrolipoyllysine (R04097, EC 2.3.1.168). Catalysed by 2-oxoisovalerate dehydrogenase E2 component (dihydrolipoyl transacylase): CNA04660.
4. Enzyme N6-(dihydrolipoyl)lysine <=> Enzyme N6-(lipoyl)lysine. Reaction R07618 (CND05840), as in step 6 of reaction sequence 4.
5. From the product of step 3: 3-Methylbutanoyl-CoA <=> 3-Methylcrotonyl-CoA. 3-Methylbutanoyl-CoA + FAD <=> 3-Methylcrotonyl-CoA + FADH2 (R04095, EC 1.3.8.4, 1.3.8.7). Catalysed by acyl-CoA dehydrogenase: CNJ01190, CNK00550; isovaleryl-CoA dehydrogenase: CNA04330.
6. 3-Methylcrotonyl-CoA <=> 3-Methylglutaconyl-CoA. ATP + 3-Methylcrotonyl-CoA + HCO3- <=> ADP + Orthophosphate + 3-Methylglutaconyl-CoA (R04138, EC 6.4.1.4). Catalysed by 3-methylcrotonyl-CoA carboxylase alpha subunit: CNC01910; 3-methylcrotonyl-CoA carboxylase beta subunit: CNC01820.
7. 3-Methylglutaconyl-CoA <=> (S)-3-Hydroxy-3-methylglutaryl-CoA. (S)-3-Hydroxy-3-methylglutaryl-CoA <=> 3-Methylglutaconyl-CoA + H2O (R02085, EC 4.2.1.18). Catalysed by methylglutaconyl-CoA hydratase: CNA03320.
8. (S)-3-Hydroxy-3-methylglutaryl-CoA <=> Acetoacetate. (S)-3-Hydroxy-3-methylglutaryl-CoA <=> Acetyl-CoA + Acetoacetate (R01360, EC 4.1.3.4). Catalysed by hydroxymethylglutaryl-CoA lyase: CNC00210.

## Reaction sequence 11
1. ADP <=> dADP. dADP + Thioredoxin disulfide + H2O <=> Thioredoxin + ADP (R02017, EC 1.17.4.1). Catalysed by ribonucleoside-diphosphate reductase subunit M1: CNE03330; ribonucleoside-diphosphate reductase subunit M2: CNK01530, CNK02580.
2. dADP <=> dATP. ATP + dADP <=> ADP + dATP (R01137, EC 2.7.4.6). Catalysed by nucleoside-diphosphate kinase: CNE02610, CNJ00180.
3. New starting compound: GDP <=> dGDP. dGDP + Thioredoxin disulfide + H2O <=> GDP + Thioredoxin (R02019, EC 1.17.4.1). Catalysed by ribonucleoside-diphosphate reductase subunit M1: CNE03330; ribonucleoside-diphosphate reductase subunit M2: CNK01530, CNK02580.
4. dGDP <=> dGTP. ATP + dGDP <=> ADP + dGTP (R01857, EC 2.7.4.6). Catalysed by nucleoside-diphosphate kinase: CNE02610, CNJ00180.
5. New starting compound: CDP <=> dCDP. dCDP + Thioredoxin disulfide + H2O <=> Thioredoxin + CDP (R02024, EC 1.17.4.1). Catalysed by ribonucleoside-diphosphate reductase subunit M1: CNE03330; ribonucleoside-diphosphate reductase subunit M2: CNK01530, CNK02580.
6. dCDP <=> dCTP. ATP + dCDP <=> ADP + dCTP (R02326, EC 2.7.4.6). Catalysed by nucleoside-diphosphate kinase: CNE02610, CNJ00180.
7. New starting compound: UDP <=> dUDP. dUDP + Thioredoxin disulfide + H2O <=> Thioredoxin + UDP (R02018, EC 1.17.4.1). Catalysed by ribonucleoside-diphosphate reductase subunit M1: CNE03330; ribonucleoside-diphosphate reductase subunit M2: CNK01530, CNK02580.
8. dUDP <=> dUTP. ATP + dUDP <=> ADP + dUTP (R02331, EC 2.7.4.6). Catalysed by nucleoside-diphosphate kinase: CNE02610, CNJ00180.

## Reaction sequence 12
1. Oxaloacetate <=> Phosphoenolpyruvate. ATP + Oxaloacetate <=> ADP + Phosphoenolpyruvate + CO2 (R00341, EC 4.1.1.49). Catalysed by phosphoenolpyruvate carboxykinase (ATP): CNI03590.
2. Phosphoenolpyruvate <=> 2-Phospho-D-glycerate. Reaction R00658 (CNC00160, CNE00040, CNE05250), as in step 9 of reaction sequence 9.
3. 2-Phospho-D-glycerate <=> 3-Phospho-D-glycerate. Reaction R01518 (CNK00280), as in step 8 of reaction sequence 9.
4. 3-Phospho-D-glycerate <=> 3-Phospho-D-glyceroyl phosphate. Reaction R01512 (CNG02220), as in step 7 of reaction sequence 9.
5. 3-Phospho-D-glyceroyl phosphate <=> D-Glyceraldehyde 3-phosphate. Reaction R01061 (CNF03160, CNI00320), as in step 6 of reaction sequence 9.
6. D-Glyceraldehyde 3-phosphate <=> Glycerone phosphate. Reaction R01015 (CNE05000), as in step 5 of reaction sequence 9.
7. Glycerone phosphate + D-Glyceraldehyde 3-phosphate <=> D-Fructose 1,6-bisphosphate. Reaction R01068 (CNB00300, CNC01860), as in step 4 of reaction sequence 9.
8. D-Fructose 1,6-bisphosphate <=> D-Fructose 6-phosphate. D-Fructose 1,6-bisphosphate + H2O <=> D-Fructose 6-phosphate + Orthophosphate (R00762, EC 3.1.3.11). Catalysed by fructose-1,6-bisphosphatase I: CNA00470.

## Reaction sequence 13
1. Glycine <=> 5-Aminolevulinate. Succinyl-CoA + Glycine <=> 5-Aminolevulinate + CoA + CO2 (R00830, EC 2.3.1.37). Catalysed by 5-aminolevulinate synthase: CNB04260.
2. 5-Aminolevulinate <=> Porphobilinogen. 2 5-Aminolevulinate <=> Porphobilinogen + 2 H2O (R00036, EC 4.2.1.24). Catalysed by porphobilinogen synthase: CNA03580.
3. Porphobilinogen <=> Hydroxymethylbilane. 4 Porphobilinogen + H2O <=> Hydroxymethylbilane + 4 Ammonia (R00084, EC 2.5.1.61). Catalysed by hydroxymethylbilane synthase: CNC02250.
4. Hydroxymethylbilane <=> Uroporphyrinogen III. Hydroxymethylbilane <=> Uroporphyrinogen III + H2O (R03165, EC 4.2.1.75). Catalysed by uroporphyrinogen-III synthase: CNK02510.
5. Uroporphyrinogen III <=> Coproporphyrinogen III. Uroporphyrinogen III <=> Coproporphyrinogen III + 4 CO2 (R03197, EC 4.1.1.37). Catalysed by uroporphyrinogen decarboxylase: CNB00030.
6. Coproporphyrinogen III <=> Protoporphyrinogen IX. Coproporphyrinogen III + Oxygen <=> Protoporphyrinogen IX + 2 CO2 + 2 H2O (R03220, EC 1.3.3.3). Catalysed by coproporphyrinogen III oxidase: CNE00980.
7. Protoporphyrinogen IX <=> Protoporphyrin. Protoporphyrinogen IX + 3 Oxygen <=> Protoporphyrin + 3 Hydrogen peroxide (R03222, EC 1.3.3.4). Catalysed by protoporphyrinogen/coproporphyrinogen III oxidase: CNG03820.
8. Protoporphyrin <=> Heme. Protoporphyrin + Fe2+ <=> Heme + 2 H+ (R00310, EC 4.98.1.1). Catalysed by protoporphyrin/coproporphyrin ferrochelatase: CNF01700.

## Reaction sequence 14
1. Phosphoenolpyruvate + D-Erythrose 4-phosphate <=> 2-Dehydro-3-deoxy-D-arabino-heptonate 7-phosphate. Phosphoenolpyruvate + D-Erythrose 4-phosphate + H2O <=> 2-Dehydro-3-deoxy-D-arabino-heptonate 7-phosphate + Orthophosphate (R01826, EC 2.5.1.54). Catalysed by 3-deoxy-7-phosphoheptulonate synthase: CNC04150, CND05120, CNL06640.
2. 2-Dehydro-3-deoxy-D-arabino-heptonate 7-phosphate <=> 3-Dehydroquinate. 2-Dehydro-3-deoxy-D-arabino-heptonate 7-phosphate <=> 3-Dehydroquinate + Orthophosphate (R03083, EC 4.2.3.4). Catalysed by pentafunctional AROM polypeptide: CNB01990.
3. 3-Dehydroquinate <=> 3-Dehydroshikimate. 3-Dehydroquinate <=> 3-Dehydroshikimate + H2O (R03084, EC 4.2.1.10). Catalysed by pentafunctional AROM polypeptide: CNB01990.
4. 3-Dehydroshikimate <=> Shikimate. Shikimate + NADP+ <=> 3-Dehydroshikimate + NADPH + H+ (R02413, EC 1.1.1.25). Catalysed by pentafunctional AROM polypeptide: CNB01990.
5. Shikimate <=> Shikimate 3-phosphate. ATP + Shikimate <=> ADP + Shikimate 3-phosphate (R02412, EC 2.7.1.71). Catalysed by pentafunctional AROM polypeptide: CNB01990.
6. Shikimate 3-phosphate <=> 5-O-(1-Carboxyvinyl)-3-phosphoshikimate. Phosphoenolpyruvate + Shikimate 3-phosphate <=> Orthophosphate + 5-O-(1-Carboxyvinyl)-3-phosphoshikimate (R03460, EC 2.5.1.19). Catalysed by pentafunctional AROM polypeptide: CNB01990.
7. 5-O-(1-Carboxyvinyl)-3-phosphoshikimate <=> Chorismate. 5-O-(1-Carboxyvinyl)-3-phosphoshikimate <=> Chorismate + Orthophosphate (R01714, EC 4.2.3.5). Catalysed by chorismate synthase: CNH02650.

## Reaction sequence 15 (genes listed for only part of it)
1. 4-Hydroxybenzoate + all-trans-Polyprenyl diphosphate <=> 4-Hydroxy-3-polyprenylbenzoate. all-trans-Polyprenyl diphosphate + 4-Hydroxybenzoate <=> 4-Hydroxy-3-polyprenylbenzoate + Diphosphate (R05000, EC 2.5.1.39). Catalysed by 4-hydroxybenzoate polyprenyltransferase: CNC01780.
2. 4-Hydroxy-3-polyprenylbenzoate <=> 3,4-Dihydroxy-5-polyprenylbenzoate. 4-Hydroxy-3-polyprenylbenzoate + 2 Reduced [2Fe-2S] ferredoxin + Oxygen + 2 H+ <=> 3,4-Dihydroxy-5-polyprenylbenzoate + 2 Oxidized [2Fe-2S] ferredoxin + H2O (R08770, EC 1.14.15.45). Catalysed by 4-hydroxy-3-polyprenylbenzoate 5-hydroxylase / 2-methoxy-6-polyprenylphenol 4-hydroxylase: CNI04030.
3. 3,4-Dihydroxy-5-polyprenylbenzoate <=> 3-Methoxy-4-hydroxy-5-polyprenylbenzoate. 3,4-Dihydroxy-5-polyprenylbenzoate + S-Adenosyl-L-methionine <=> 3-Methoxy-4-hydroxy-5-polyprenylbenzoate + S-Adenosyl-L-homocysteine (R08771, EC 2.1.1.114). Catalysed by polyprenyldihydroxybenzoate methyltransferase / 3-demethylubiquinol 3-O-methyltransferase: CNK00940.
4. 3-Methoxy-4-hydroxy-5-polyprenylbenzoate <=> 2-Polyprenyl-6-methoxyphenol. 3-Methoxy-4-hydroxy-5-polyprenylbenzoate <=> 2-Polyprenyl-6-methoxyphenol + CO2 (R08772, EC 4.1.1.130). Catalysed by 4-hydroxy-3-methoxy-5-polyprenylbenzoate decarboxylase: CNK03000.
5. 2-Polyprenyl-6-methoxyphenol <=> 2-Methoxy-6-all-trans-polyprenyl-1,4-benzoquinol. 2-Polyprenyl-6-methoxyphenol + 2 Reduced [2Fe-2S] ferredoxin + Oxygen + 2 H+ <=> 2-Methoxy-6-all-trans-polyprenyl-1,4-benzoquinol + 2 Oxidized [2Fe-2S] ferredoxin + H2O (R13426, EC 1.14.15.46). Catalysed by 4-hydroxy-3-polyprenylbenzoate 5-hydroxylase / 2-methoxy-6-polyprenylphenol 4-hydroxylase: CNI04030.
6. 2-Methoxy-6-all-trans-polyprenyl-1,4-benzoquinol <=> 5-Methoxy-2-methyl-3-(all-trans-polyprenyl)benzene-1,4-diol. S-Adenosyl-L-methionine + 2-Methoxy-6-all-trans-polyprenyl-1,4-benzoquinol <=> S-Adenosyl-L-homocysteine + 5-Methoxy-2-methyl-3-(all-trans-polyprenyl)benzene-1,4-diol (R09737, EC 2.1.1.201). Catalysed by 2-methoxy-6-polyprenyl-1,4-benzoquinol methylase: CNA01250.
7. 5-Methoxy-2-methyl-3-(all-trans-polyprenyl)benzene-1,4-diol => 2-Polyprenyl-3-methyl-6-methoxy-1,4-benzoquinone. Reaction R13456. No gene is listed for this step.
8. 2-Polyprenyl-3-methyl-6-methoxy-1,4-benzoquinone <=> 2-Polyprenyl-3-methyl-5-hydroxy-6-methoxy-1,4-benzoquinone. 2-Polyprenyl-3-methyl-6-methoxy-1,4-benzoquinone + NADH + Oxygen <=> 2-Polyprenyl-3-methyl-5-hydroxy-6-methoxy-1,4-benzoquinone + NAD+ + H2O (R13408, EC 1.14.13.253). Catalysed by 3-demethoxyubiquinone 3-hydroxylase (NADH): CND01210.
9. 2-Polyprenyl-3-methyl-5-hydroxy-6-methoxy-1,4-benzoquinone <=> Ubiquinone. 2-Polyprenyl-3-methyl-5-hydroxy-6-methoxy-1,4-benzoquinone + S-Adenosyl-L-methionine <=> Ubiquinone + S-Adenosyl-L-homocysteine (R08781, EC 2.1.1.64). Catalysed by polyprenyldihydroxybenzoate methyltransferase / 3-demethylubiquinol 3-O-methyltransferase: CNK00940.

## Reaction sequence 16
1. Chorismate <=> Anthranilate. Chorismate + Ammonia <=> Anthranilate + Pyruvate + H2O (R00985, EC 4.1.3.27). Catalysed by anthranilate synthase component I: CNF03410; anthranilate synthase / indole-3-glycerol phosphate synthase / phosphoribosylanthranilate isomerase: CNI00560. Alternatively: Chorismate + L-Glutamine <=> Anthranilate + Pyruvate + L-Glutamate (R00986, EC 4.1.3.27). Catalysed by anthranilate synthase component I: CNF03410; anthranilate synthase / indole-3-glycerol phosphate synthase / phosphoribosylanthranilate isomerase: CNI00560.
2. Anthranilate <=> N-(5-Phospho-D-ribosyl)anthranilate. N-(5-Phospho-D-ribosyl)anthranilate + Diphosphate <=> Anthranilate + 5-Phospho-alpha-D-ribose 1-diphosphate (R01073, EC 2.4.2.18). Catalysed by anthranilate phosphoribosyltransferase: CNA07880.
3. N-(5-Phospho-D-ribosyl)anthranilate <=> 1-(2-Carboxyphenylamino)-1-deoxy-D-ribulose 5-phosphate (R03509, EC 5.3.1.24). Catalysed by anthranilate synthase / indole-3-glycerol phosphate synthase / phosphoribosylanthranilate isomerase: CNI00560.
4. 1-(2-Carboxyphenylamino)-1-deoxy-D-ribulose 5-phosphate <=> Indoleglycerol phosphate. 1-(2-Carboxyphenylamino)-1-deoxy-D-ribulose 5-phosphate <=> Indoleglycerol phosphate + CO2 + H2O (R03508, EC 4.1.1.48). Catalysed by anthranilate synthase / indole-3-glycerol phosphate synthase / phosphoribosylanthranilate isomerase: CNI00560.
5. Indoleglycerol phosphate <=> L-Tryptophan. L-Serine + Indoleglycerol phosphate <=> L-Tryptophan + D-Glyceraldehyde 3-phosphate + H2O (R02722, EC 4.2.1.20). Catalysed by tryptophan synthase: CNA06290.

## Reaction sequence 17
1. L-Glutamine <=> Carbamoyl phosphate. 2 ATP + L-Glutamine + HCO3- + H2O <=> 2 ADP + Orthophosphate + L-Glutamate + Carbamoyl phosphate (R00575, EC 6.3.5.5). Catalysed by carbamoyl-phosphate synthase large subunit: CNM01170; carbamoyl-phosphate synthase small subunit: CND01050; carbamoyl-phosphate synthase / aspartate carbamoyltransferase: CNA06000.
2. Carbamoyl phosphate <=> N-Carbamoyl-L-aspartate. Carbamoyl phosphate + L-Aspartate <=> Orthophosphate + N-Carbamoyl-L-aspartate (R01397, EC 2.1.3.2). Catalysed by carbamoyl-phosphate synthase / aspartate carbamoyltransferase: CNA06000.
3. N-Carbamoyl-L-aspartate <=> (S)-Dihydroorotate. (S)-Dihydroorotate + H2O <=> N-Carbamoyl-L-aspartate (R01993, EC 3.5.2.3). Catalysed by dihydroorotase: CNA07120.
4. (S)-Dihydroorotate <=> Orotate. (S)-Dihydroorotate + Quinone <=> Orotate + Hydroquinone (R01868, EC 1.3.5.2). Catalysed by dihydroorotate dehydrogenase: CNC04130.
5. Orotate + 5-Phospho-alpha-D-ribose 1-diphosphate <=> Orotidine 5'-phosphate. Orotidine 5'-phosphate + Diphosphate <=> Orotate + 5-Phospho-alpha-D-ribose 1-diphosphate (R01870, EC 2.4.2.10). Catalysed by orotate phosphoribosyltransferase: CNG03730.
6. Orotidine 5'-phosphate <=> UMP. Orotidine 5'-phosphate <=> UMP + CO2 (R00965, EC 4.1.1.23). Catalysed by orotidine-5'-phosphate decarboxylase: CNL06550.

## Reaction sequence 18
1. Acetyl-CoA + Oxaloacetate <=> Citrate. Reaction R00351 (CNA00510), as in step 1 of reaction sequence 4.
2. Citrate <=> cis-Aconitate. Reaction R01325 (CND02620, CNG01590), as in step 2 of reaction sequence 4.
3. cis-Aconitate <=> Isocitrate. Reaction R01900 (CND02620, CNG01590), as in step 2 of reaction sequence 4.
4. Isocitrate <=> Glyoxylate. Isocitrate <=> Succinate + Glyoxylate (R00479, EC 4.1.3.1). Catalysed by isocitrate/methylisocitrate lyase: CNH03280.
5. Acetyl-CoA + Glyoxylate <=> (S)-Malate. (S)-Malate + CoA <=> Acetyl-CoA + H2O + Glyoxylate (R00472, EC 2.3.3.9). Catalysed by malate synthase: CNH02910.
6. (S)-Malate <=> Oxaloacetate. Reaction R00342 (CNG03100, CNG03490), as in step 10 of reaction sequence 4.

## Reaction sequence 19
1. L-Aspartate <=> 4-Phospho-L-aspartate. ATP + L-Aspartate <=> ADP + 4-Phospho-L-aspartate (R00480, EC 2.7.2.4). Catalysed by aspartate kinase: CNI02030.
2. 4-Phospho-L-aspartate <=> L-Aspartate 4-semialdehyde. L-Aspartate 4-semialdehyde + Orthophosphate + NADP+ <=> 4-Phospho-L-aspartate + NADPH + H+ (R02291, EC 1.2.1.11). Catalysed by aspartate-semialdehyde dehydrogenase: CNA02450.
3. L-Aspartate 4-semialdehyde <=> L-Homoserine. L-Homoserine + NAD+ <=> L-Aspartate 4-semialdehyde + NADH + H+ (R01773, EC 1.1.1.3). Catalysed by homoserine dehydrogenase: CNJ02040. Alternatively: L-Homoserine + NADP+ <=> L-Aspartate 4-semialdehyde + NADPH + H+ (R01775, EC 1.1.1.3). Catalysed by homoserine dehydrogenase: CNJ02040.
4. L-Homoserine <=> O-Phospho-L-homoserine. ATP + L-Homoserine <=> ADP + O-Phospho-L-homoserine (R01771, EC 2.7.1.39). Catalysed by homoserine kinase: CNI02930.
5. O-Phospho-L-homoserine <=> L-Threonine. O-Phospho-L-homoserine + H2O <=> L-Threonine + Orthophosphate (R01466, EC 4.2.3.1). Catalysed by threonine synthase: CNB01150.

## Reaction sequence 20
1. UDP <=> dUDP. Reaction R02018 (CNE03330, CNK01530, CNK02580), as in step 7 of reaction sequence 11.
2. dUDP <=> dUTP. Reaction R02331 (CNE02610, CNJ00180), as in step 8 of reaction sequence 11.
3. dUTP <=> dUMP. dUTP + H2O <=> dUMP + Diphosphate (R02100, EC 3.6.1.23). Catalysed by dUTP diphosphatase: CNM01430.
4. dUMP <=> dTMP. dUMP + 5,10-Methylenetetrahydrofolate <=> Dihydrofolate + dTMP (R02101, EC 2.1.1.45). Catalysed by thymidylate synthase: CNJ01230.
5. dTMP <=> dTDP. ATP + dTMP <=> ADP + dTDP (R02094, EC 2.7.4.9). Catalysed by dTMP kinase: CNC04630.
6. dTDP <=> dTTP. ATP + dTDP <=> ADP + dTTP (R02093, EC 2.7.4.6). Catalysed by nucleoside-diphosphate kinase: CNE02610, CNJ00180.

## Reaction sequence 21
1. L-Glutamate <=> N-Acetyl-L-glutamate. Acetyl-CoA + L-Glutamate <=> CoA + N-Acetyl-L-glutamate (R00259, EC 2.3.1.1). Catalysed by amino-acid N-acetyltransferase: CNC04430; glutamate N-acetyltransferase / amino-acid N-acetyltransferase: CND03570.
2. N-Acetyl-L-glutamate <=> N-Acetyl-L-glutamate 5-phosphate. ATP + N-Acetyl-L-glutamate <=> ADP + N-Acetyl-L-glutamate 5-phosphate (R02649, EC 2.7.2.8). Catalysed by N-acetyl-gamma-glutamyl-phosphate reductase / acetylglutamate kinase: CNF02250.
3. N-Acetyl-L-glutamate 5-phosphate <=> N-Acetyl-L-glutamate 5-semialdehyde. N-Acetyl-L-glutamate 5-semialdehyde + Orthophosphate + NADP+ <=> N-Acetyl-L-glutamate 5-phosphate + NADPH + H+ (R03443, EC 1.2.1.38). Catalysed by N-acetyl-gamma-glutamyl-phosphate reductase / acetylglutamate kinase: CNF02250.
4. N-Acetyl-L-glutamate 5-semialdehyde <=> N-Acetylornithine. N-Acetylornithine + 2-Oxoglutarate <=> N-Acetyl-L-glutamate 5-semialdehyde + L-Glutamate (R02283, EC 2.6.1.11). Catalysed by acetylornithine aminotransferase: CNA06020.
5. N-Acetylornithine <=> L-Ornithine. N-Acetylornithine + L-Glutamate <=> L-Ornithine + N-Acetyl-L-glutamate (R02282, EC 2.3.1.35). Catalysed by glutamate N-acetyltransferase / amino-acid N-acetyltransferase: CND03570.

## Reaction sequence 22
1. IMP <=> Xanthosine 5'-phosphate. IMP + NAD+ + H2O <=> Xanthosine 5'-phosphate + NADH + H+ (R01130, EC 1.1.1.205). Catalysed by IMP dehydrogenase: CNA04240.
2. Xanthosine 5'-phosphate <=> GMP. ATP + Xanthosine 5'-phosphate + Ammonia <=> AMP + Diphosphate + GMP (R01230, EC 6.3.5.2). Catalysed by GMP synthase (glutamine-hydrolysing): CNK02180. Alternatively: ATP + Xanthosine 5'-phosphate + L-Glutamine + H2O <=> AMP + Diphosphate + GMP + L-Glutamate (R01231, EC 6.3.5.2). Catalysed by GMP synthase (glutamine-hydrolysing): CNK02180.
3. GMP <=> GDP. ATP + GMP <=> ADP + GDP (R00332, EC 2.7.4.8). Catalysed by guanylate kinase: CND04800.
4. GDP <=> GTP. ATP + GDP <=> ADP + GTP (R00330, EC 2.7.4.6). Catalysed by nucleoside-diphosphate kinase: CNE02610, CNJ00180.

## Reaction sequence 23
1. UMP <=> UDP. ATP + UMP <=> ADP + UDP (R00158, EC 2.7.4.14). Catalysed by UMP-CMP kinase: CNF00400.
2. UDP <=> UTP. ATP + UDP <=> ADP + UTP (R00156, EC 2.7.4.6). Catalysed by nucleoside-diphosphate kinase: CNE02610, CNJ00180.
3. UTP <=> CTP. ATP + UTP + Ammonia <=> ADP + Orthophosphate + CTP (R00571, EC 6.3.4.2). Catalysed by CTP synthase: CNC00220. Alternatively: ATP + UTP + L-Glutamine + H2O <=> ADP + Orthophosphate + CTP + L-Glutamate (R00573, EC 6.3.4.2). Catalysed by CTP synthase: CNC00220.
4. CTP <=> CDP. ATP + CDP <=> ADP + CTP (R00570, EC 2.7.4.6). Catalysed by nucleoside-diphosphate kinase: CNE02610, CNJ00180.

## Reaction sequence 24
1. Tetrahydrofolate <=> 5,10-Methylenetetrahydrofolate. 5,10-Methylenetetrahydrofolate + Glycine + H2O <=> Tetrahydrofolate + L-Serine (R00945, EC 2.1.2.1). Catalysed by glycine hydroxymethyltransferase: CNJ00410.
2. 5,10-Methylenetetrahydrofolate <=> 5,10-Methenyltetrahydrofolate. 5,10-Methylenetetrahydrofolate + NADP+ <=> 5,10-Methenyltetrahydrofolate + NADPH (R01220, EC 1.5.1.5). Catalysed by methylenetetrahydrofolate dehydrogenase (NADP+) / methenyltetrahydrofolate cyclohydrolase / formyltetrahydrofolate synthetase: CNG00590. Alternatively: 5,10-Methylenetetrahydrofolate + NAD+ <=> 5,10-Methenyltetrahydrofolate + NADH (R01218, EC 1.5.1.15). Catalysed by methylenetetrahydrofolate dehydrogenase (NAD+): CNF03710.
3. 5,10-Methenyltetrahydrofolate <=> 10-Formyltetrahydrofolate. 5,10-Methenyltetrahydrofolate + H2O <=> 10-Formyltetrahydrofolate + H+ (R01655, EC 3.5.4.9). Catalysed by methylenetetrahydrofolate dehydrogenase (NADP+) / methenyltetrahydrofolate cyclohydrolase / formyltetrahydrofolate synthetase: CNG00590.
4. 10-Formyltetrahydrofolate <=> Tetrahydrofolate. Tetrahydrofolate + Formate + ATP <=> ADP + Orthophosphate + 10-Formyltetrahydrofolate (R00943, EC 6.3.4.3). Catalysed by methylenetetrahydrofolate dehydrogenase (NADP+) / methenyltetrahydrofolate cyclohydrolase / formyltetrahydrofolate synthetase: CNG00590.

## Reaction sequence 25
1. Pimeloyl-[acyl-carrier protein] <=> 8-Amino-7-oxononanoate. Pimeloyl-[acyl-carrier protein] + L-Alanine <=> 8-Amino-7-oxononanoate + Acyl-carrier protein + CO2 (R10124, EC 2.3.1.47). Catalysed by 8-amino-7-oxononanoate synthase: CNA02260.
2. New starting compound: Pimeloyl-CoA <=> 8-Amino-7-oxononanoate. Pimeloyl-CoA + L-Alanine <=> 8-Amino-7-oxononanoate + CoA + CO2 (R03210, EC 2.3.1.47). Catalysed by 8-amino-7-oxononanoate synthase: CNA02260.
3. 8-Amino-7-oxononanoate <=> 7,8-Diaminononanoate. S-Adenosyl-L-methionine + 8-Amino-7-oxononanoate <=> S-Adenosyl-4-methylthio-2-oxobutanoate + 7,8-Diaminononanoate (R03231, EC 2.6.1.62). Catalysed by bifunctional dethiobiotin synthetase / spermidine---8-amino-7-oxononanoate transaminase: CNB00630.
4. 7,8-Diaminononanoate <=> Dethiobiotin. ATP + 7,8-Diaminononanoate + CO2 <=> ADP + Orthophosphate + Dethiobiotin (R03182, EC 6.3.3.3). Catalysed by bifunctional dethiobiotin synthetase / spermidine---8-amino-7-oxononanoate transaminase: CNB00630.
5. Dethiobiotin <=> Biotin. Dethiobiotin + Sulfur donor + 2 S-Adenosyl-L-methionine + 2 e- + 2 H+ <=> Biotin + 2 L-Methionine + 2 5'-Deoxyadenosine (R01078, EC 2.8.1.6). Catalysed by biotin synthase: CNF03970.

## Reaction sequence 26
1. L-Glutamate <=> 4-Aminobutanoate. L-Glutamate <=> 4-Aminobutanoate + CO2 (R00261, EC 4.1.1.15). Catalysed by glutamate decarboxylase: CNH03700, CNL03700.
2. 4-Aminobutanoate <=> Succinate semialdehyde. 4-Aminobutanoate + 2-Oxoglutarate <=> Succinate semialdehyde + L-Glutamate (R01648, EC 2.6.1.19). Catalysed by 4-aminobutyrate aminotransferase: CNC04690, CNI00880; 4-aminobutyrate aminotransferase / (S)-3-amino-2-methylpropionate transaminase: CND02040, CNE01830.
3. Succinate semialdehyde <=> Succinate. Succinate semialdehyde + NAD+ + H2O <=> Succinate + NADH + H+ (R00713, EC 1.2.1.16). Catalysed by succinate-semialdehyde dehydrogenase / glutarate-semialdehyde dehydrogenase: CND01570, CNI00900. Alternatively: Succinate semialdehyde + NADP+ + H2O <=> Succinate + NADPH + H+ (R00714, EC 1.2.1.16, 1.2.1.79). Catalysed by succinate-semialdehyde dehydrogenase / glutarate-semialdehyde dehydrogenase: CND01570, CNI00900.

## Reaction sequence 27
1. IMP <=> N6-(1,2-Dicarboxyethyl)-AMP. GTP + IMP + L-Aspartate <=> GDP + Orthophosphate + N6-(1,2-Dicarboxyethyl)-AMP (R01135, EC 6.3.4.4). Catalysed by adenylosuccinate synthase: CNC04750.
2. N6-(1,2-Dicarboxyethyl)-AMP <=> AMP. N6-(1,2-Dicarboxyethyl)-AMP <=> Fumarate + AMP (R01083, EC 4.3.2.2). Catalysed by adenylosuccinate lyase: CNG03070.
3. AMP => ADP. ATP + AMP <=> 2 ADP (R00127, EC 2.7.4.3). Catalysed by adenylate kinase: CNK03420; adenylate kinase: CNH02400. Alternatively: Nucleoside triphosphate + AMP <=> NDP + ADP (R00333, EC 2.7.4.10). Catalysed by nucleoside-triphosphate--adenylate kinase: CND00160.
4. ADP <=> ATP. ATP + NDP <=> ADP + Nucleoside triphosphate (R00331, EC 2.7.4.6). Catalysed by nucleoside-diphosphate kinase: CNE02610, CNJ00180.

## Reaction sequence 28
1. Formaldehyde <=> Glycerone. D-Xylulose 5-phosphate + Formaldehyde <=> D-Glyceraldehyde 3-phosphate + Glycerone (R01440, EC 2.2.1.3). Catalysed by dihydroxyacetone synthase: CNE00140, CNM01730.
2. Glycerone <=> Glycerone phosphate. ATP + Glycerone <=> ADP + Glycerone phosphate (R01011, EC 2.7.1.29). Catalysed by triose/dihydroxyacetone kinase / FAD-AMP lyase (cyclizing): CNA08050, CNC04180.
3. Glycerone phosphate <=> D-Fructose 1,6-bisphosphate. Reaction R01068 (CNB00300, CNC01860), as in step 4 of reaction sequence 9.
4. D-Fructose 1,6-bisphosphate <=> D-Fructose 6-phosphate. Reaction R00762 (CNA00470), as in step 8 of reaction sequence 12.

## Reaction sequence 29
1. Sulfate <=> Adenylyl sulfate. ATP + Sulfate <=> Diphosphate + Adenylyl sulfate (R00529, EC 2.7.7.4). Catalysed by sulfate adenylyltransferase: CNI03560.
2. Adenylyl sulfate <=> 3'-Phosphoadenylyl sulfate. ATP + Adenylyl sulfate <=> ADP + 3'-Phosphoadenylyl sulfate (R00509, EC 2.7.1.25). Catalysed by adenylylsulfate kinase: CNE03380.
3. 3'-Phosphoadenylyl sulfate <=> Sulfite. Thioredoxin + 3'-Phosphoadenylyl sulfate <=> Thioredoxin disulfide + Sulfite + Adenosine 3',5'-bisphosphate (R02021, EC 1.8.4.8). Catalysed by phosphoadenosine phosphosulfate reductase: CNB03860.
4. Sulfite <=> Hydrogen sulfide. Hydrogen sulfide + 3 NADP+ + 3 H2O <=> Sulfite + 3 NADPH + 3 H+ (R00858, EC 1.8.1.2). Catalysed by sulfite reductase (NADPH) flavoprotein alpha-component: CNG03990; sulfite reductase (NADPH) hemoprotein beta-component: CNL05500.

## Reaction sequence 30
1. Glycine + Lipoylprotein <=> [Protein]-S8-aminomethyldihydrolipoyllysine + CO2 (R03425, EC 1.4.4.2). Catalysed by glycine cleavage system P protein (glycine dehydrogenase): CNC01070.
2. [Protein]-S8-aminomethyldihydrolipoyllysine + Tetrahydrofolate <=> Dihydrolipoylprotein + 5,10-Methylenetetrahydrofolate + Ammonia (R04125, EC 2.1.2.10). Catalysed by glycine cleavage system T protein (aminomethyltransferase): CNC04350.
3. Dihydrolipoylprotein <=> Lipoylprotein. Dihydrolipoylprotein + NAD+ <=> Lipoylprotein + NADH + H+ (R03815, EC 1.8.1.4). Catalysed by dihydrolipoyl dehydrogenase: CND05840.
4. From the substrate of step 2: Glycine + Tetrahydrofolate <=> Ammonia + 5,10-Methylenetetrahydrofolate. Glycine + Tetrahydrofolate + NAD+ <=> 5,10-Methylenetetrahydrofolate + Ammonia + CO2 + NADH + H+ (R01221, EC 1.4.1.27). Catalysed by glycine cleavage system P protein (glycine dehydrogenase): CNC01070; dihydrolipoyl dehydrogenase: CND05840; glycine cleavage system T protein (aminomethyltransferase): CNC04350; glycine cleavage system H protein: CNN00460.

## Reaction sequence 31
1. 3-Methyl-2-oxobutanoic acid + Acetyl-CoA <=> alpha-Isopropylmalate. alpha-Isopropylmalate + CoA <=> Acetyl-CoA + 3-Methyl-2-oxobutanoic acid + H2O (R01213, EC 2.3.3.13). Catalysed by 2-isopropylmalate synthase: CNH01520.
2. alpha-Isopropylmalate => (2R,3S)-3-Isopropylmalate. alpha-Isopropylmalate <=> 2-Isopropylmaleate + H2O (R03968, EC 4.2.1.33). Catalysed by 3-isopropylmalate dehydratase: CNA02270. Then: (2R,3S)-3-Isopropylmalate <=> 2-Isopropylmaleate + H2O (R04001, EC 4.2.1.33). Catalysed by 3-isopropylmalate dehydratase: CNA02270.

Name of this pathway: Metabolic pathways - Cryptococcus deneoformans JEC21
KEGG pathway cne01100
